SRR9206140.asm1 (Gibbons-Lab/2021_microbiome_course_data): Pyrimidine metabolism
Organism: an organism or community that the file does not name
21 reactions and 8 genes.
The model file names no subsystems; reactions are grouped by the subsystem or pathway that their identifiers have in BiGG, VMH, KEGG or MetaCyc, so a group may be only a fragment of its pathway.

1. DATP:uridine 5'-phosphotransferase, EC 2.7.1.48
   DATP + Uridine => DADP + H+ + UMP  (cytosol)
   Genes: k141_10_12

2. DCMP deaminase, EC 3.5.4.12
   DCMP + H2O + H+ => DUMP + Ammonium  (cytosol)
   Genes: k141_83_19 or k141_98_34

3. DGTP:uridine 5'-phosphotransferase, EC 2.7.1.48
   DGTP + Uridine => DGDP + H+ + UMP  (cytosol)
   Genes: k141_10_12

4. Dihydropyrimidinase, EC 3.5.2.2
   5,6-dihydrouracil + H2O => N-Carbamoyl-beta-alanine + H+  (cytosol)
   Genes: k141_69_31

5. Beta-ureidopropionase, EC 3.5.1.6
   N-Carbamoyl-beta-alanine + H2O + 2 H+ => Beta-Alanine + CO2 + Ammonium  (cytosol)
   Genes: k141_144_23

6. DTTP:uridine 5'-phosphotransferase, EC 2.7.1.48
   DTTP + Uridine => DTDP + H+ + UMP  (cytosol)
   Genes: k141_10_12

7. Pyrimidine-nucleoside phosphorylase (cytosine), EC 2.4.2.2
   Cytosine + Alpha-D-Ribose 1-phosphate <=> Cytidine + Phosphate  (cytosol)

8. DATP:cytidine 5'-phosphotransferase, EC 2.7.1.48
   Cytidine + DATP => CMP + DADP + H+  (cytosol)
   Genes: k141_10_12

9. DCTP:cytidine 5'-phosphotransferase, EC 2.7.1.48
   Cytidine + DCTP => CMP + DCDP + H+  (cytosol)
   Genes: k141_10_12

10. DGTP:cytidine 5'-phosphotransferase, EC 2.7.1.48
   Cytidine + DGTP => CMP + DGDP + H+  (cytosol)
   Genes: k141_10_12

11. DTTP:cytidine 5'-phosphotransferase, EC 2.7.1.48
   Cytidine + DTTP => CMP + DTDP + H+  (cytosol)
   Genes: k141_10_12

12. DUTP:cytidine 5'-phosphotransferase, EC 2.7.1.48
   Cytidine + DUTP <=> CMP + DUDP + H+  (cytosol)
   Genes: k141_10_12

13. ITP:cytidine 5'-phosphotransferase, EC 2.7.1.48
   Cytidine + ITP => CMP + H+ + IDP  (cytosol)
   Genes: k141_10_12 or k141_30_10

14. Pyruvate kinase(5), EC 2.7.1.40
   H+ + IDP + Phosphoenolpyruvate => ITP + Pyruvate  (cytosol)
   Genes: k141_87_139

15. Uridine kinase (ITP:Uridine), EC 2.7.1.48
   ITP + Uridine => H+ + IDP + UMP  (cytosol)
   Genes: k141_10_12 or k141_30_10

16. UTP:cytidine 5'-phosphotransferase, EC 2.7.1.48
   Cytidine + UTP => CMP + H+ + UDP  (cytosol)
   Genes: k141_10_12

17. RNTR3_2
   CTP + Reduced FMN => DCTP + FMN C17H19N4O9P + H2O  (cytosol)
   Genes: k141_53_49

18. DCTP:uridine 5'-phosphotransferase, EC 2.7.1.48
   DCTP + Uridine => DCDP + H+ + UMP  (cytosol)
   Genes: k141_10_12

19. RNTR4_2
   Reduced FMN + UTP => DUTP + FMN C17H19N4O9P + H2O  (cytosol)
   Genes: k141_53_49

20. DUTP:uridine 5'-phosphotransferase, EC 2.7.1.48
   DUTP + Uridine => DUDP + H+ + UMP  (cytosol)
   Genes: k141_10_12

21. UTP:uridine 5'-phosphotransferase, EC 2.7.1.48
   Uridine + UTP => H+ + UDP + UMP  (cytosol)
   Genes: k141_10_12

Genes: k141_144_23, k141_10_12, k141_83_19, k141_98_34, k141_69_31, k141_30_10, k141_87_139, k141_53_49